One subsystem of Path2Models BMID000000141433, a genome-scale metabolic model of Streptococcus suis (strain BM407): 9 reactions and 11 genes.
The model assigns no subsystems; reactions are grouped by the KEGG pathway of their KEGG reaction, so a group may be only a fragment of its pathway. Arrows are two-way because the pipeline did not curate directions.

- 2 H(+) + 3 H2O + 3 NADP(+) + hydrogen selenide <=> 5 H(+) + selenous acid + 3 NADPH in the intracellular. Hydrogen selenide:NADP+ oxidoreductase (EC 1.8.1.2, 1.8.1.9), encoded by trxB or SSUBM407_RS09520. KEGG R03596.
- diphosphate(3-) + AMP + Sem-tRNA(Met) <=> L-selenomethionine + ATP + tRNA(Met) in the intracellular. Selenomethionine:tRNAMet ligase (AMP-forming) (EC 6.1.1.10), encoded by metG. KEGG R04773.
- 5 H(+) + L-selenomethionine + tetrahydropteroyltri-L-glutamate(4-) <=> 5 H(+) + selenohomocysteine + 5-methyltetrahydropteroyltri-L-glutamate(4-) in the intracellular. 5-methyltetrahydropteroyltri-L-glutamate:L-selenohomocysteine Se-methyltransferase (EC 2.1.1.13, 2.1.1.14), encoded by metE or MetaCyc_GJD0_1732_MONOMER. KEGG R09365.
- 2 H(+) + NH4(+) + pyruvate + selenohomocysteine <=> 2 H(+) + L-selenocystathionine + H2O in the intracellular. Selenocystathionine L-homocysteine-lyase (deaminating) (EC 4.4.1.8), encoded by SSUBM407_RS07570 or MetaCyc_GJD0_1531_MONOMER. KEGG R04941.
- H(+) + O-phosphonato-L-homoserine(2-) + L-selenocysteine zwitterion <=> H(+) + L-selenocystathionine + phosphate in the intracellular. O-phosphorylhomoserine:selenocysteine Se-(3-amino-3-carboxypropyl)transferase (EC 2.5.1.-, 2.5.1.48), encoded by SSUBM407_RS07575. KEGG R04944.
- H(+) + L-selenocystathionine + succinate(2-) <=> L-selenocysteine zwitterion + O-succinyl-L-homoserinate(1-) in the intracellular. O4-succinyl-L-homoserine:L-selenocysteine Se-(3-amino-3-carboxypropyl)transferase (EC 2.5.1.48), encoded by SSUBM407_RS07575. KEGG R04946.
- H(+) + L-alanine zwitterion + an oxidized electron acceptor + hydrogen selenide <=> AH2 + L-selenocysteine zwitterion in the intracellular. L-selenocysteine selenide-lyase (L-alanine-forming) (EC 4.4.1.16), encoded by SSUBM407_RS08990 or MetaCyc_GJD0_924_MONOMER or MetaCyc_GJD0_1821_MONOMER. KEGG R03599.
- H2O + Se-methyl-L-selenocysteine zwitterion <=> NH4(+) + pyruvate + methylselenol in the intracellular. Se-methyl-L-selenocysteine methaneselenol-lyase (deaminating; pyruvate-forming) (EC 4.4.1.16), encoded by SSUBM407_RS08990. KEGG R09366.
- 2 H2O + 2 NADP(+) + methylselenol <=> 2 H(+) + Methylselenic acid + 2 NADPH in the intracellular. methaneselenol:NADP+ oxidoreductase (EC 1.8.1.9), encoded by trxB or SSUBM407_RS09520. KEGG R09372.

Subsystem: Selenocompound metabolism